Fatty acid biosynthesis in Azotobacter vinelandii DJ
Subsystem of KBase model GCF_000021045.1, a genome-scale metabolic model of Azotobacter vinelandii DJ. It holds 37 reactions and 27 genes.
The model file names no subsystems; reactions are grouped by the subsystem or pathway that their identifiers have in BiGG, VMH, KEGG or MetaCyc, so a group may be only a fragment of its pathway.

reaction | equation | compartment | EC | gene rule | PMID
rxn05353_c0: Butyryl-[acyl-carrier protein]:malonyl-CoA C-acyltransferase(decarboxylating, oxoacyl- and enoyl-reducing and thioester-hydrolysing) | NADPH + 2 H+ + But-2-enoyl-[acyl-carrier protein] -> NADP + Butyryl-ACP | cytosol | 1.3.1.10 | AVIN_RS14175 | -
rxn05346_c0: butyryl-[acyl-carrier protein]:malonyl-[acyl-carrier-protein] C-acyltransferase (decarboxylating) | Butyryl-ACP + Malonyl-acyl-carrierprotein- -> CO2 + 3-Oxohexanoyl-[acp] + ACP | cytosol | 2.3.1.179, 2.3.1.180, 2.3.1.41 | (AVIN_RS02585 and AVIN_RS06830) or AVIN_RS13255 | -
rxn05337_c0: (3R)-3-Hydroxyhexanoyl-[acyl-carrier-protein]:NADP+ oxidoreductase | NADP + D-3-Hydroxyhexanoyl-[acp] <-> NADPH + 3-Oxohexanoyl-[acp] | cytosol | 1.1.1.100, 2.3.1.85, 2.3.1.86 | AVIN_RS05225 and AVIN_RS06820 and AVIN_RS05550 and AVIN_RS07590 and AVIN_RS07695 and AVIN_RS06125 | -
rxn05458_c0: [Acyl-carrier-protein] acetyltransferase | CoA + H+ + hexadecanoyl-acp <-> Palmitoyl-CoA + ACP | cytosol | - | AVIN_RS06815 and AVIN_RS13435 and AVIN_RS04705 | -
rxn05465_c0: Malonyl-CoA:[acyl-carrier-protein] S-malonyltransferase | H+ + Malonyl-CoA + ACP <-> CoA + Malonyl-acyl-carrierprotein- | cytosol | 2.3.1.39, 2.3.1.85, 2.3.1.86 | AVIN_RS06815 and AVIN_RS13435 and AVIN_RS04705 | -
rxn05350_c0: hexanoyl-[acyl-carrier protein]:malonyl-[acyl-carrier-protein] C-acyltransferase (decarboxylating) | H+ + Hexanoyl-ACP + Malonyl-acyl-carrierprotein- -> CO2 + 3-oxooctanoyl-acp + ACP | cytosol | 2.3.1.179, 2.3.1.180, 2.3.1.41 | (AVIN_RS02585 and AVIN_RS06830) or AVIN_RS13255 | -
rxn05341_c0: (3R)-3-Hydroxyoctanoyl-[acyl-carrier-protein]:NADP+ oxidoreductase | NADP + (R)-3-Hydroxyoctanoyl-[acyl-carrier protein] <-> NADPH + H+ + 3-oxooctanoyl-acp | cytosol | 1.1.1.100, 2.3.1.85, 2.3.1.86 | AVIN_RS05225 and AVIN_RS06820 and AVIN_RS05550 and AVIN_RS07590 and AVIN_RS07695 and AVIN_RS06125 | -
rxn05349_c0: acetyl-CoA:[acyl-carrier-protein] S-acetyltransferase | Acetyl-CoA + ACP <-> CoA + Acetyl-ACP | cytosol | 2.3.1.179, 2.3.1.180, 2.3.1.38 | AVIN_RS02585 and AVIN_RS06830 | -
rxn05347_c0: Acyl-[acyl-carrier-protein]:malonyl-[acyl-carrier-protein] C-acyltransferase (decarboxylating) | Malonyl-acyl-carrierprotein- + Acetyl-ACP -> CO2 + Acetoacetyl-ACP + ACP | cytosol | 2.3.1.179, 2.3.1.180, 2.3.1.41 | (AVIN_RS02585 and AVIN_RS06830) or AVIN_RS13255 | -
rxn05339_c0: (3R)-3-Hydroxybutanoyl-[acyl-carrier protein]:NADP+ oxidoreductase | NADP + (R)-3-Hydroxybutanoyl-[acyl-carrier protein] <-> NADPH + Acetoacetyl-ACP | cytosol | 1.1.1.100, 2.3.1.85, 2.3.1.86 | AVIN_RS05225 and AVIN_RS06820 and AVIN_RS05550 and AVIN_RS07590 and AVIN_RS07695 and AVIN_RS06125 | -
rxn09436_c0: fatty-acyl-ACP synthase (n-C14:0ACP), mitochondrial | H2O + 2 NADP + CO2 + Myristoyl-ACP + ACP -> 2 NADPH + 2 H+ + Dodecanoyl-ACP + Malonyl-acyl-carrierprotein- | cytosol | - | - | -
rxn05345_c0: dodecanoyl-[acyl-carrier-protein]:malonyl-[acyl-carrier-protein] C-acyltransferase (decarboxylating) | Dodecanoyl-ACP + Malonyl-acyl-carrierprotein- -> CO2 + 3-oxotetradecanoyl-acp + ACP | cytosol | 2.3.1.179, 2.3.1.180, 2.3.1.41 | (AVIN_RS02585 and AVIN_RS06830) or AVIN_RS13255 | -
rxn05342_c0: (3R)-3-Hydroxytetradecanoyl-[acyl-carrier-protein]:NADP+ oxidoreductase | NADP + HMA <-> NADPH + 3-oxotetradecanoyl-acp | cytosol | 1.1.1.100, 2.3.1.85, 2.3.1.86 | AVIN_RS05225 and AVIN_RS06820 and AVIN_RS05550 and AVIN_RS07590 and AVIN_RS07695 and AVIN_RS06125 | -
rxn05348_c0: Decanoyl-[acyl-carrier protein]:malonyl-[acyl-carrier-protein] C-acyltransferase (decarboxylating) | Decanoyl-ACP + Malonyl-acyl-carrierprotein- -> CO2 + 3-oxododecanoyl-acp + ACP | cytosol | 2.3.1.179, 2.3.1.180, 2.3.1.41 | (AVIN_RS02585 and AVIN_RS06830) or AVIN_RS13255 | -
rxn05340_c0: (3R)-3-Hydroxydodecanoyl-[acyl-carrier-protein]:NADP+ oxidoreductase | NADP + D-3-Hydroxydodecanoyl-[acp] <-> NADPH + 3-oxododecanoyl-acp | cytosol | 1.1.1.100, 2.3.1.85, 2.3.1.86 | AVIN_RS05225 and AVIN_RS06820 and AVIN_RS05550 and AVIN_RS07590 and AVIN_RS07695 and AVIN_RS06125 | -
rxn05344_c0: Tetradecanoyl-[acyl-carrier protein]:malonyl-[acyl-carrier-protein] C-acyltransferase (decarboxylating) | Myristoyl-ACP + Malonyl-acyl-carrierprotein- -> CO2 + 3-oxohexadecanoyl-acp + ACP | cytosol | 2.3.1.179, 2.3.1.180, 2.3.1.41 | (AVIN_RS02585 and AVIN_RS06830) or AVIN_RS13255 | -
rxn05336_c0: (3R)-3-Hydroxypalmitoyl-[acyl-carrier-protein]:NADP+ oxidoreductase | NADP + R-3-hydroxypalmitoyl-acyl-carrierprotein- <-> NADPH + 3-oxohexadecanoyl-acp | cytosol | 1.1.1.100, 2.3.1.85, 2.3.1.86 | AVIN_RS05225 and AVIN_RS06820 and AVIN_RS05550 and AVIN_RS07590 and AVIN_RS07695 and AVIN_RS06125 | -
rxn05343_c0: Octanoyl-[acyl-carrier protein]:malonyl-[acyl-carrier-protein] C-acyltransferase (decarboxylating) | Octanoyl-ACP + Malonyl-acyl-carrierprotein- -> CO2 + 3-oxodecanoyl-acp + ACP | cytosol | 2.3.1.179, 2.3.1.180, 2.3.1.41 | (AVIN_RS02585 and AVIN_RS06830) or AVIN_RS13255 | -
rxn05338_c0: (3R)-3-Hydroxydecanoyl-[acyl-carrier-protein]:NADP+ oxidoreductase | NADP + (R)-3-Hydroxydecanoyl-[acyl-carrier protein] <-> NADPH + H+ + 3-oxodecanoyl-acp | cytosol | 1.1.1.100, 2.3.1.85, 2.3.1.86 | AVIN_RS05225 and AVIN_RS06820 and AVIN_RS05550 and AVIN_RS07590 and AVIN_RS07695 and AVIN_RS06125 | -
rxn06672_c0: biotin-carboxyl-carrier-protein:carbon-dioxide ligase (ADP-forming) | ATP + H2CO3 + Holo-[carboxylase] <-> ADP + Phosphate + H+ + Carboxybiotin-carboxyl-carrier protein | cytosol | 6.3.4.14 | AVIN_RS03260 and AVIN_RS03255 and AVIN_RS02820 | -
rxn05324_c0: Dodecanoyl-[acyl-carrier protein]:malonyl-CoA C-acyltransferase(decarboxylating, oxoacyl- and enoyl-reducing) | NADH + 2 H+ + (2E)-Dodecenoyl-[acp] -> NAD + Dodecanoyl-ACP | cytosol | 1.3.1.9, 2.3.1.86 | AVIN_RS13540 and AVIN_RS20075 | -
rxn05351_c0: Tetradecanoyl-[acyl-carrier protein]:malonyl-CoA C-acyltransferase(decarboxylating, oxoacyl- and enoyl-reducing and thioester-hydrolysing) | NADPH + 2 H+ + (2E)-Tetradecenoyl-[acp] -> NADP + Myristoyl-ACP | cytosol | 1.3.1.10, 2.3.1.85 | AVIN_RS14175 | -
rxn05327_c0: Decanoyl-[acyl-carrier protein]:malonyl-CoA C-acyltransferase(decarboxylating, oxoacyl- and enoyl-reducing) | NADH + 2 H+ + (2E)-Decenoyl-[acp] -> NAD + Decanoyl-ACP | cytosol | 1.3.1.9, 2.3.1.86 | AVIN_RS20075 and AVIN_RS13540 | -
rxn05356_c0: Decanoyl-[acyl-carrier protein]:malonyl-CoA C-acyltransferase(decarboxylating, oxoacyl- and enoyl-reducing and thioester-hydrolysing) | NADPH + 2 H+ + (2E)-Decenoyl-[acp] -> NADP + Decanoyl-ACP | cytosol | 1.3.1.10, 2.3.1.85 | AVIN_RS14175 | -
rxn05322_c0: Butyryl-[acyl-carrier protein]:malonyl-CoA C-acyltransferase(decarboxylating, oxoacyl- and enoyl-reducing) | NADH + 2 H+ + But-2-enoyl-[acyl-carrier protein] -> NAD + Butyryl-ACP | cytosol | 1.3.1.9, 2.3.1.86 | AVIN_RS13540 and AVIN_RS20075 | -
rxn07579_c0: rxn07579 | NADH + H+ + (2E)-Octadecenoyl-[acp] <-> NAD + Stearoyl-[acyl-carrier protein] | cytosol | 1.3.1.-, 1.3.1.9 | AVIN_RS20075 and AVIN_RS13540 | -
rxn09450_c0: fatty-acid--CoA ligase (hexadecenoate), peroxisomal | ATP + CoA + hexadecenoate -> PPi + AMP + Hexadecenoyl-CoA | cytosol | - | AVIN_RS08505 and AVIN_RS11750 and AVIN_RS10180 and AVIN_RS19855 and AVIN_RS19170 and AVIN_RS13765 and AVIN_RS07975 and AVIN_RS11720 | -
rxn05357_c0: Hexanoyl-[acyl-carrier protein]:oxoacyl- and enoyl-reducing and thioester-hydrolysing) | NADPH + H+ + (2E)-Hexenoyl-[acp] -> NADP + Hexanoyl-ACP | cytosol | 1.3.1.10, 1.3.1.39, 2.3.1.85 | AVIN_RS14175 | -
rxn05325_c0: Octanoyl-[acyl-carrier protein]:malonyl-CoA C-acyltransferase(decarboxylating, oxoacyl- and enoyl-reducing) | NADH + H+ + (2E)-Octenoyl-[acp] -> NAD + Octanoyl-ACP | cytosol | 1.3.1.9, 2.3.1.86 | AVIN_RS13540 and AVIN_RS20075 | -
rxn00947_c0: Palmitate:CoA ligase (AMP-forming) | ATP + CoA + Palmitate -> PPi + AMP + H+ + Palmitoyl-CoA | cytosol | 6.2.1.3 | AVIN_RS08505 and AVIN_RS11750 and AVIN_RS19855 and AVIN_RS10180 and AVIN_RS19170 and AVIN_RS13765 and AVIN_RS07975 and AVIN_RS11720 | -
rxn05354_c0: Hexadecanoyl-[acyl-carrier protein:malonyl-CoA C-acyltransferase(decarboxylating, oxoacyl- and enoyl-reducing and thioester-hydrolysing) | NADPH + H+ + (2E)-Hexadecenoyl-[acp] -> NADP + hexadecanoyl-acp | cytosol | 1.3.1.10, 2.3.1.85 | AVIN_RS14175 | -
rxn00533_c0: Acetyl-CoA:carbon-dioxide ligase (ADP-forming) | ATP + Acetyl-CoA + H2CO3 <-> ADP + Phosphate + H+ + Malonyl-CoA | cytosol | 6.4.1.2 | AVIN_RS00205 | -
rxn05355_c0: Dodecanoyl-[acyl-carrier protein]: malonyl-CoA C-acyltransferase(decarboxylating, oxoacyl- and enoyl-reducing and thioester-hydrolysing) | NADPH + 2 H+ + (2E)-Dodecenoyl-[acp] -> NADP + Dodecanoyl-ACP | cytosol | 1.3.1.10, 1.3.1.39, 2.3.1.85 | AVIN_RS14175 | -
rxn05328_c0: Hexadecanoyl-[acyl-carrier protein]:malonyl-CoA C-acyltransferase(decarboxylating, oxoacyl- and enoyl-reducing) | NADH + H+ + (2E)-Hexadecenoyl-[acp] -> NAD + hexadecanoyl-acp | cytosol | 1.3.1.9, 2.3.1.86 | AVIN_RS20075 and AVIN_RS13540 | -
rxn05323_c0: Tetradecanoyl-[acyl-carrier protein]:malonyl-CoA C-acyltransferase(decarboxylating, oxoacyl- and enoyl-reducing) | NADH + 2 H+ + (2E)-Tetradecenoyl-[acp] -> NAD + Myristoyl-ACP | cytosol | 1.3.1.9, 2.3.1.86 | AVIN_RS13540 and AVIN_RS20075 | -
rxn05352_c0: Octanoyl-[acyl-carrier protein]:malonyl-CoA C-acyltransferase(decarboxylating, oxoacyl- and enoyl-reducing and thioester-hydrolysing) | NADPH + H+ + (2E)-Octenoyl-[acp] -> NADP + Octanoyl-ACP | cytosol | 1.3.1.10, 1.3.1.39, 2.3.1.85 | AVIN_RS14175 | -
rxn05326_c0: Hexanoyl-[acyl-carrier protein]:malonyl-CoA C-acyltransferase(decarboxylating, oxoacyl- and enoyl-reducing) | NADH + H+ + (2E)-Hexenoyl-[acp] -> NAD + Hexanoyl-ACP | cytosol | 1.3.1.9, 2.3.1.86 | AVIN_RS13540 and AVIN_RS20075 | -

Genes: AVIN_RS14175, AVIN_RS02585, AVIN_RS06830, AVIN_RS13255, AVIN_RS03260, AVIN_RS03255, AVIN_RS02820, AVIN_RS13540, AVIN_RS20075, AVIN_RS06815, AVIN_RS13435, AVIN_RS04705, AVIN_RS05225, AVIN_RS06820, AVIN_RS05550, AVIN_RS07590, AVIN_RS07695, AVIN_RS06125, AVIN_RS08505, AVIN_RS11750, AVIN_RS10180, AVIN_RS19855, AVIN_RS19170, AVIN_RS13765, AVIN_RS07975, AVIN_RS11720, AVIN_RS00205